One subsystem of Staphylococcus aureus subsp. aureus MRSA252 SEED model (ModelSEED/ProjectNotebooks), a genome-scale metabolic model of Staphylococcus aureus subsp. aureus MRSA252: 9 reactions and 8 genes.

reaction | equation | compartment | EC | gene rule | PMID
Chorismate pyruvate-lyase (amino-accepting) | L-Glutamine + Chorismate → Pyruvate + L-Glutamate + H+ + Anthranilate | cytosol | 4.1.3.27 | peg.1303 and peg.1304 and peg.1303 | -
N-(5-Phospho-D-ribosyl)anthranilate:pyrophosphate | Anthranilate + PRPP → PPi + N-5-phosphoribosyl-anthranilate | cytosol | 2.4.2.18 | peg.2716 | -
N-(5-Phospho-beta-D-ribosyl)anthranilate ketol-isomerase | N-5-phosphoribosyl-anthranilate ⇌ 1-(2-carboxyphenylamino)-1-deoxyribulose 5-phosphate | cytosol | 5.3.1.24 | peg.1306 | -
1-(2-Carboxyphenylamino)-1-deoxy-D-ribulose-5-phosphate | H+ + 1-(2-carboxyphenylamino)-1-deoxyribulose 5-phosphate → H2O + CO2 + Indoleglycerol phosphate | cytosol | 4.1.1.48 | peg.1305 | -
(1S,2R)-1-C-(indol-3-yl)glycerol 3-phosphate | Indoleglycerol phosphate ⇌ Glyceraldehyde3-phosphate + indol | cytosol | 4.1.2.8 | peg.1307 and peg.1308 and peg.1307 | -
L-Serine hydro-lyase (adding indoleglycerol-phosphate) | L-Serine + Indoleglycerol phosphate ⇌ H2O + L-Tryptophan + Glyceraldehyde3-phosphate | cytosol | 4.2.1.20 | peg.1307 and peg.1308 and peg.1307 | -
L-Serine hydro-lyase (adding indoleglycerol-phosphate) | L-Serine + indol ⇌ H2O + L-Tryptophan | cytosol | 4.2.1.20 | peg.1307 and peg.1308 and peg.1307 | -
N-(5'-Phospho-D-ribosylformimino)-5-amino-1- | phosphoribosylformiminoaicar-phosphate ⇌ phosphoribulosylformimino-AICAR-phosphate | cytosol | 5.3.1.16 | peg.2609 | -
Chorismate pyruvate-lyase (amino-accepting) | NH3 + Chorismate → H2O + Pyruvate + H+ + Anthranilate | cytosol | 4.1.3.27 | peg.1303 and peg.1304 and peg.1303 | -

Subsystem: Tryptophan synthesis